A KEGG organism pathway
Organism: Bacillus cereus F837/76 (Prokaryotes > Bacteria > Bacilli > Bacillus)
Genes are placed on KEGG's reference pathway by orthology. The organism may not use every step.

Reactions:
3-[(3aS,4S,5R,7aS)-5-Hydroxy-7a-methyl-1-oxooctahydro-1H-inden-4-yl]-3-oxopropanoyl-CoA => Acetyl-CoA + (3aS,4S,5R,7aS)-5-Hydroxy-7a-methyl-1-oxooctahydro-1H-indene-4-carboxyl-CoA. 3-[(3aS,4S,5R,7aS)-5-Hydroxy-7a-methyl-1-oxooctahydro-1H-inden-4-yl]-3-oxopropanoyl-CoA + CoA <=> (3aS,4S,5R,7aS)-5-Hydroxy-7a-methyl-1-oxooctahydro-1H-indene-4-carboxyl-CoA + Acetyl-CoA (R13479, EC 2.3.1.16). Catalysed by acetyl-CoA acyltransferase: bcf_25125.
9-Carboxy-6-methyl-3,7-dioxononanoyl-CoA => Acetyl-CoA + 7-Carboxy-4-methyl-5-oxoheptanoyl-CoA. 9-Carboxy-6-methyl-3,7-dioxononanoyl-CoA + CoA <=> 7-Carboxy-4-methyl-5-oxoheptanoyl-CoA + Acetyl-CoA (R13483, EC 2.3.1.16). Catalysed by acetyl-CoA acyltransferase: bcf_25125.
3,24-Dioxocholest-4-en-26-oyl-CoA => Propanoyl-CoA + 3-Oxochol-4-en-24-oyl-CoA. 3,24-Dioxocholest-4-en-26-oyl-CoA + CoA <=> 3-Oxochol-4-en-24-oyl-CoA + Propanoyl-CoA (R13467, EC 2.3.1.16). Catalysed by acetyl-CoA acyltransferase: bcf_25125.
3,22-Dioxochol-4-en-24-oyl-CoA => Acetyl-CoA + 3-Oxopregnene-20-carboxyl-CoA. 3,22-Dioxochol-4-en-24-oyl-CoA + CoA <=> 3-Oxopregnene-20-carboxyl-CoA + Acetyl-CoA (R13471, EC 2.3.1.16). Catalysed by acetyl-CoA acyltransferase: bcf_25125.

Name of this pathway: Steroid degradation - Bacillus cereus F837/76
KEGG pathway bcf00984
Class: Metabolism > Xenobiotics biodegradation and metabolism
